One subsystem of AGORA 1.03 Erysipelotrichaceae bacterium sp. 3_1_53, a genome-scale metabolic model of Erysipelotrichaceae bacterium sp. 3_1_53: 83 reactions and 11 genes.

reaction | equation | compartment | EC | gene rule | PMID
3-oxoacyl-[acyl-carrier-protein] synthase (n-C10:0) | H+ + Malonyl-[acyl-carrier protein] + Octanoyl-ACP (n-C8:0ACP) -> 3-Oxodecanoyl-[acyl-carrier protein] + acyl carrier protein + CO2 | cytosol | 2.3.1.86 | 658659.3.peg.1663 and 658659.3.peg.1668 | -
3-oxoacyl-[acyl-carrier-protein] reductase (n-C10:0) | 3-Oxodecanoyl-[acyl-carrier protein] + H+ + NADPH <-> (R)-3-Hydroxydecanoyl-[acyl-carrier protein] + NADP+ | cytosol | 1.1.1.100, 2.3.1.-, 2.3.1.85 | (658659.3.peg.1667 and 658659.3.peg.2395) or 658659.3.peg.1768 or 658659.3.peg.2207 or 658659.3.peg.2777 or 658659.3.peg.3580 or 658659.3.peg.535 | -
3-hydroxyacyl-[acyl-carrier-protein] dehydratase (n-C10:0) | (R)-3-Hydroxydecanoyl-[acyl-carrier protein] -> H2O + trans-Dec-2-enoyl-[acyl-carrier protein] | cytosol | 2.3.1.-, 2.3.1.85, 2.3.1.86 | 658659.3.peg.1669 | -
acyl-[acyl-carrier-protein] synthetase  (n-C12:0) | acyl carrier protein + ATP + laurate -> AMP + Dodecanoyl-ACP (n-C12:0ACP) + Diphosphate | cytosol | 6.2.1. | - | -
3-oxoacyl-[acyl-carrier-protein] synthase (n-C14:0) | Dodecanoyl-ACP (n-C12:0ACP) + H+ + Malonyl-[acyl-carrier protein] -> 3-Oxotetradecanoyl-[acyl-carrier protein] + acyl carrier protein + CO2 | cytosol | 2.3.1.86 | 658659.3.peg.1663 and 658659.3.peg.1668 | -
3-oxoacyl-[acyl-carrier-protein] reductase (n-C14:0) | 3-Oxotetradecanoyl-[acyl-carrier protein] + H+ + NADPH <-> (R)-3-Hydroxytetradecanoyl-[acyl-carrier protein] + NADP+ | cytosol | 1.1.1.100, 2.3.1.-, 2.3.1.85 | (658659.3.peg.1667 and 658659.3.peg.2395) or 658659.3.peg.1768 or 658659.3.peg.2207 or 658659.3.peg.2777 or 658659.3.peg.3580 or 658659.3.peg.535 | -
3-hydroxyacyl-[acyl-carrier-protein] dehydratase (n-C14:0) | (R)-3-Hydroxytetradecanoyl-[acyl-carrier protein] -> H2O + trans-Tetradec-2-enoyl-[acyl-carrier protein] | cytosol | 2.3.1.-, 2.3.1.85, 2.3.1.86 | 658659.3.peg.1669 | -
10-methyl-undecanoyl-ACPmalonyl-[acyl-carrier-protein] C-acyltransferase (decarboxylating) | 10-methyl-undecanoyl-ACP + H+ + Malonyl-[acyl-carrier protein] -> 12-methyl-3-oxo-tridecanoyl-ACP + acyl carrier protein + CO2 | cytosol | - | 658659.3.peg.1663 and 658659.3.peg.1668 | -
12-methyl-3-oxo-tridecanoyl-ACPNADP+ oxidoreductase | 12-methyl-3-oxo-tridecanoyl-ACP + H+ + NADPH <-> 12-methyl-3-hydroxy-tridecanoyl-ACP + NADP+ | cytosol | - | (658659.3.peg.1667 and 658659.3.peg.2395) or 658659.3.peg.1768 or 658659.3.peg.2207 or 658659.3.peg.2777 or 658659.3.peg.3580 or 658659.3.peg.535 | -
12-methyl-3-hydroxy-tridecanoyl-ACP hydro-lyase | 12-methyl-3-hydroxy-tridecanoyl-ACP -> 12-methyl-trans-tridec-2-enoyl-ACP + H2O | cytosol | - | 658659.3.peg.1669 | -
10-methyl-dodecanoyl-ACPmalonyl-[acyl-carrier-protein] C-acyltransferase (decarboxylating) | 10-methyl-dodecanoyl-ACP + H+ + Malonyl-[acyl-carrier protein] -> 12-methyl-3-oxo-tetra-decanoyl-ACP + acyl carrier protein + CO2 | cytosol | - | 658659.3.peg.1663 and 658659.3.peg.1668 | -
12-methyl-3-oxo-tetra-decanoyl-ACPNADP+ oxidoreductase | 12-methyl-3-oxo-tetra-decanoyl-ACP + H+ + NADPH <-> 12-methyl-3-hydroxy-tetra-decanoyl-ACP + NADP+ | cytosol | - | (658659.3.peg.1667 and 658659.3.peg.2395) or 658659.3.peg.1768 or 658659.3.peg.2207 or 658659.3.peg.2777 or 658659.3.peg.3580 or 658659.3.peg.535 | -
12-methyl-3-hydroxy-tetra-decanoyl-ACP hydro-lyase | 12-methyl-3-hydroxy-tetra-decanoyl-ACP -> 12-methyl-trans-tetra-dec-2-enoyl-ACP + H2O | cytosol | - | 658659.3.peg.1669 | -
11-methyl-dodecanoyl-ACPmalonyl-[acyl-carrier-protein] C-acyltransferase (decarboxylating) | 11-methyl-dodecanoyl-ACP + H+ + Malonyl-[acyl-carrier protein] -> 13-methyl-3-oxo-tetra-decanoyl-ACP + acyl carrier protein + CO2 | cytosol | - | 658659.3.peg.1663 and 658659.3.peg.1668 | -
13-methyl-3-oxo-tetra-decanoyl-ACPNADP+ oxidoreductase | 13-methyl-3-oxo-tetra-decanoyl-ACP + H+ + NADPH <-> 13-methyl-3-hydroxy-tetra-decanoyl-ACP + NADP+ | cytosol | - | (658659.3.peg.1667 and 658659.3.peg.2395) or 658659.3.peg.1768 or 658659.3.peg.2207 or 658659.3.peg.2777 or 658659.3.peg.3580 or 658659.3.peg.535 | -
13-methyl-3-hydroxy-tetra-decanoyl-ACP hydro-lyase | 13-methyl-3-hydroxy-tetra-decanoyl-ACP -> 13-methyl-trans-tetra-dec-2-enoyl-ACP + H2O | cytosol | - | 658659.3.peg.1669 | -
3-oxoacyl-[acyl-carrier-protein] synthase (n-C12:0) | Decanoyl-ACP (n-C10:0ACP) + H+ + Malonyl-[acyl-carrier protein] -> 3-Oxododecanoyl-[acyl-carrier protein] + acyl carrier protein + CO2 | cytosol | 2.3.1.86 | 658659.3.peg.1663 and 658659.3.peg.1668 | -
3-oxoacyl-[acyl-carrier-protein] reductase (n-C12:0) | 3-Oxododecanoyl-[acyl-carrier protein] + H+ + NADPH <-> (R)-3-Hydroxydodecanoyl-[acyl-carrier protein] + NADP+ | cytosol | 1.1.1.100, 2.3.1.-, 2.3.1.85 | (658659.3.peg.1667 and 658659.3.peg.2395) or 658659.3.peg.1768 or 658659.3.peg.2207 or 658659.3.peg.2777 or 658659.3.peg.3580 or 658659.3.peg.535 | -
3-hydroxyacyl-[acyl-carrier-protein] dehydratase (n-C12:0) | (R)-3-Hydroxydodecanoyl-[acyl-carrier protein] -> H2O + trans-Dodec-2-enoyl-[acyl-carrier protein] | cytosol | 2.3.1.-, 2.3.1.85, 2.3.1.86 | 658659.3.peg.1669 | -
12-methyl-tridecanoyl-ACPmalonyl-[acyl-carrier-protein] C-acyltransferase (decarboxylating) | 12-methyl-tridecanoyl-ACP + H+ + Malonyl-[acyl-carrier protein] -> 14-methyl-3-oxo-pentadecanoyl-ACP + acyl carrier protein + CO2 | cytosol | - | 658659.3.peg.1663 and 658659.3.peg.1668 | -
14-methyl-3-oxo-pentadecanoyl-ACPNADP+ oxidoreductase | 14-methyl-3-oxo-pentadecanoyl-ACP + H+ + NADPH <-> 14-methyl-3-hydroxy-pentadecanoyl-ACP + NADP+ | cytosol | - | (658659.3.peg.1667 and 658659.3.peg.2395) or 658659.3.peg.1768 or 658659.3.peg.2207 or 658659.3.peg.2777 or 658659.3.peg.3580 or 658659.3.peg.535 | -
14-methyl-3-hydroxy-pentadecanoyl-ACP hydro-lyase | 14-methyl-3-hydroxy-pentadecanoyl-ACP -> 14-methyl-trans-pentadec-2-enoyl-ACP + H2O | cytosol | - | 658659.3.peg.1669 | -
12-methyl-tetra-decanoyl-ACPmalonyl-[acyl-carrier-protein] C-acyltransferase (decarboxylating) | 12-methyl-tetra-decanoyl-ACP + H+ + Malonyl-[acyl-carrier protein] -> 14-methyl-3-oxo-hexa-decanoyl-ACP + acyl carrier protein + CO2 | cytosol | - | 658659.3.peg.1663 and 658659.3.peg.1668 | -
14-methyl-3-oxo-hexa-decanoyl-ACPNADP+ oxidoreductase | 14-methyl-3-oxo-hexa-decanoyl-ACP + H+ + NADPH <-> 14-methyl-3-hydroxy-hexa-decanoyl-ACP + NADP+ | cytosol | - | (658659.3.peg.1667 and 658659.3.peg.2395) or 658659.3.peg.1768 or 658659.3.peg.2207 or 658659.3.peg.2777 or 658659.3.peg.3580 or 658659.3.peg.535 | -
14-methyl-3-hydroxy-hexa-decanoyl-ACP hydro-lyase | 14-methyl-3-hydroxy-hexa-decanoyl-ACP -> 14-methyl-trans-hexa-dec-2-enoyl-ACP + H2O | cytosol | - | 658659.3.peg.1669 | -
13-methyl-tetra-decanoyl-ACPmalonyl-[acyl-carrier-protein] C-acyltransferase (decarboxylating) | 13-methyl-tetra-decanoyl-ACP + H+ + Malonyl-[acyl-carrier protein] -> 15-methyl-3-oxo-hexa-decanoyl-ACP + acyl carrier protein + CO2 | cytosol | - | 658659.3.peg.1663 and 658659.3.peg.1668 | -
15-methyl-3-oxo-hexa-decanoyl-ACPNADP+ oxidoreductase | 15-methyl-3-oxo-hexa-decanoyl-ACP + H+ + NADPH <-> 15-methyl-3-hydroxy-hexa-decanoyl-ACP + NADP+ | cytosol | - | (658659.3.peg.1667 and 658659.3.peg.2395) or 658659.3.peg.1768 or 658659.3.peg.2207 or 658659.3.peg.2777 or 658659.3.peg.3580 or 658659.3.peg.535 | -
15-methyl-3-hydroxy-hexa-decanoyl-ACP hydro-lyase | 15-methyl-3-hydroxy-hexa-decanoyl-ACP -> 15-methyl-trans-hexa-dec-2-enoyl-ACP + H2O | cytosol | - | 658659.3.peg.1669 | -
3-oxoacyl-[acyl-carrier-protein] synthase (n-C16:0) | H+ + Malonyl-[acyl-carrier protein] + Myristoyl-ACP (n-C14:0ACP) -> 3-Oxohexadecanoyl-[acyl-carrier protein] + acyl carrier protein + CO2 | cytosol | 2.3.1.86 | 658659.3.peg.1663 and 658659.3.peg.1668 | -
3-oxoacyl-[acyl-carrier-protein] reductase (n-C16:0) | 3-Oxohexadecanoyl-[acyl-carrier protein] + H+ + NADPH <-> R-3-hydroxypalmitoyl-[acyl-carrier protein] + NADP+ | cytosol | 1.1.1.100, 2.3.1.-, 2.3.1.85 | (658659.3.peg.1667 and 658659.3.peg.2395) or 658659.3.peg.1768 or 658659.3.peg.2207 or 658659.3.peg.2777 or 658659.3.peg.3580 or 658659.3.peg.535 | -
3-hydroxyacyl-[acyl-carrier-protein] dehydratase (n-C16:0) | R-3-hydroxypalmitoyl-[acyl-carrier protein] -> H2O + trans-Hexadec-2-enoyl-[acyl-carrier protein] | cytosol | 2.3.1.-, 2.3.1.85, 2.3.1.86 | 658659.3.peg.1669 | -
3-oxoacyl-[acyl-carrier-protein] synthase (n-C18:0) | H+ + Malonyl-[acyl-carrier protein] + Palmitoyl-ACP (n-C16:0ACP) -> 3-Oxooctadecanoyl-[acyl-carrier protein] + acyl carrier protein + CO2 | cytosol | 2.3.1.41 | 658659.3.peg.1663 and 658659.3.peg.1668 | -
3-oxoacyl-[acyl-carrier-protein] reductase (n-C18:0) | 3-Oxooctadecanoyl-[acyl-carrier protein] + H+ + NADPH <-> (R)-3-Hydroxyoctadecanoyl-[acyl-carrier protein] + NADP+ | cytosol | 1.1.1.100 | (658659.3.peg.1667 and 658659.3.peg.2395) or 658659.3.peg.1768 or 658659.3.peg.2207 or 658659.3.peg.2777 or 658659.3.peg.3580 or 658659.3.peg.535 | -
3-hydroxyacyl-[acyl-carrier-protein] dehydratase (n-C18:0) | (R)-3-Hydroxyoctadecanoyl-[acyl-carrier protein] -> H2O + trans-octadec-2-enoyl-[acyl-carrier protein] | cytosol | 2.3.1.-, 4.2.1.-, 4.2.1.61 | 658659.3.peg.1669 | -
2-methylpropionyl-ACPmalonyl-[acyl-carrier-protein] C-acyltransferase (decarboxylating) | 2-methylpropionyl-ACP,isobutyryl-ACP + H+ + Malonyl-[acyl-carrier protein] -> 4-methyl-3-oxo-pentanoyl-ACP + acyl carrier protein + CO2 | cytosol | - | 658659.3.peg.1663 and 658659.3.peg.1668 | -
4-methyl-3-oxo-pentanoyl-ACPNADP+ oxidoreductase | 4-methyl-3-oxo-pentanoyl-ACP + H+ + NADPH <-> 4-methyl-3-hydroxy-pentanoyl-ACP + NADP+ | cytosol | - | (658659.3.peg.1667 and 658659.3.peg.2395) or 658659.3.peg.1768 or 658659.3.peg.2207 or 658659.3.peg.2777 or 658659.3.peg.3580 or 658659.3.peg.535 | -
4-methyl-3-hydroxy-pentanoyl-ACP hydro-lyase | 4-methyl-3-hydroxy-pentanoyl-ACP -> 4-methyl-trans-pent-2-enoyl-ACP + H2O | cytosol | - | 658659.3.peg.1669 | -
3-methylbutanoyl-ACPmalonyl-[acyl-carrier-protein] C-acyltransferase (decarboxylating) | 3-methylbutanoyl-ACP,isovaleryl-ACP + H+ + Malonyl-[acyl-carrier protein] -> 5-methyl-3-oxo-hexanoyl-ACP + acyl carrier protein + CO2 | cytosol | - | 658659.3.peg.1663 and 658659.3.peg.1668 | -
5-methyl-3-oxo-hexanoyl-ACPNADP+ oxidoreductase | 5-methyl-3-oxo-hexanoyl-ACP + H+ + NADPH <-> 5-methyl-3-hydroxy-hexanoyl-ACP + NADP+ | cytosol | - | (658659.3.peg.1667 and 658659.3.peg.2395) or 658659.3.peg.1768 or 658659.3.peg.2207 or 658659.3.peg.2777 or 658659.3.peg.3580 or 658659.3.peg.535 | -
5-methyl-3-hydroxy-hexanoyl-ACP hydro-lyase | 5-methyl-3-hydroxy-hexanoyl-ACP -> 5-methyl-trans-hex-2-enoyl-ACP + H2O | cytosol | - | 658659.3.peg.1669 | -
4-methyl-3-oxo-hexanoyl-ACPmalonyl-[acyl-carrier-protein] C-acyltransferase (decarboxylating) | 2-methylbutanoyl-ACP,2-methylbutyryl-ACP + H+ + Malonyl-[acyl-carrier protein] -> 4-methyl-3-oxo-hexanoyl-ACP + acyl carrier protein + CO2 | cytosol | - | 658659.3.peg.1663 and 658659.3.peg.1668 | -
4-methyl-3-oxo-hexanoyl-ACPNADP+ oxidoreductase | 4-methyl-3-oxo-hexanoyl-ACP + H+ + NADPH <-> 4-methyl-3-hydroxy-hexanoyl-ACP + NADP+ | cytosol | - | (658659.3.peg.1667 and 658659.3.peg.2395) or 658659.3.peg.1768 or 658659.3.peg.2207 or 658659.3.peg.2777 or 658659.3.peg.3580 or 658659.3.peg.535 | -
4-methyl-3-hydroxy-hexanoyl-ACP hydro-lyase | 4-methyl-3-hydroxy-hexanoyl-ACP -> 4-methyl-trans-hex-2-enoyl-ACP + H2O | cytosol | - | 658659.3.peg.1669 | -
4-methyl-pentanoyl-ACPmalonyl-[acyl-carrier-protein] C-acyltransferase (decarboxylating) | 4-methyl-pentanoyl-ACP + H+ + Malonyl-[acyl-carrier protein] -> 6-methyl-3-oxo-heptanoyl-ACP + acyl carrier protein + CO2 | cytosol | - | 658659.3.peg.1663 and 658659.3.peg.1668 | -
6-methyl-3-oxo-heptanoyl-ACPNADP+ oxidoreductase | 6-methyl-3-oxo-heptanoyl-ACP + H+ + NADPH <-> 6-methyl-3-hydroxy-heptanoyl-ACP + NADP+ | cytosol | - | (658659.3.peg.1667 and 658659.3.peg.2395) or 658659.3.peg.1768 or 658659.3.peg.2207 or 658659.3.peg.2777 or 658659.3.peg.3580 or 658659.3.peg.535 | -
6-methyl-3-hydroxy-heptanoyl-ACP hydro-lyase | 6-methyl-3-hydroxy-heptanoyl-ACP -> 6-methyl-trans-hept-2-enoyl-ACP + H2O | cytosol | - | 658659.3.peg.1669 | -
4-methyl-hexanoyl-ACPmalonyl-[acyl-carrier-protein] C-acyltransferase (decarboxylating) | 4-methyl-hexanoyl-ACP + H+ + Malonyl-[acyl-carrier protein] -> 6-methyl-3-oxo-octanoyl-ACP + acyl carrier protein + CO2 | cytosol | - | 658659.3.peg.1663 and 658659.3.peg.1668 | -
6-methyl-3-oxo-octanoyl-ACPNADP+ oxidoreductase | 6-methyl-3-oxo-octanoyl-ACP + H+ + NADPH <-> 6-methyl-3-hydroxy-octanoyl-ACP + NADP+ | cytosol | - | (658659.3.peg.1667 and 658659.3.peg.2395) or 658659.3.peg.1768 or 658659.3.peg.2207 or 658659.3.peg.2777 or 658659.3.peg.3580 or 658659.3.peg.535 | -
6-methyl-3-hydroxy-octanoyl-ACP hydro-lyase | 6-methyl-3-hydroxy-octanoyl-ACP -> 6-methyl-trans-oct-2-enoyl-ACP + H2O | cytosol | - | 658659.3.peg.1669 | -
5-methyl-hexanoyl-ACPmalonyl-[acyl-carrier-protein] C-acyltransferase (decarboxylating) | 5-methyl-hexanoyl-ACP + H+ + Malonyl-[acyl-carrier protein] -> 7-methyl-3-oxo-octanoyl-ACP + acyl carrier protein + CO2 | cytosol | - | 658659.3.peg.1663 and 658659.3.peg.1668 | -
7-methyl-3-oxo-octanoyl-ACPNADP+ oxidoreductase | 7-methyl-3-oxo-octanoyl-ACP + H+ + NADPH <-> 7-methyl-3-hydroxy-octanoyl-ACP + NADP+ | cytosol | - | (658659.3.peg.1667 and 658659.3.peg.2395) or 658659.3.peg.1768 or 658659.3.peg.2207 or 658659.3.peg.2777 or 658659.3.peg.3580 or 658659.3.peg.535 | -
7-methyl-3-hydroxy-octanoyl-ACP hydro-lyase | 7-methyl-3-hydroxy-octanoyl-ACP -> 7-methyl-trans-oct-2-enoyl-ACP + H2O | cytosol | - | 658659.3.peg.1669 | -
3-oxoacyl-[acyl-carrier-protein] synthase (n-C6:0) | Butyryl-ACP (n-C4:0ACP) + H+ + Malonyl-[acyl-carrier protein] -> 3-Oxohexanoyl-[acyl-carrier protein] + acyl carrier protein + CO2 | cytosol | 2.3.1.86 | 658659.3.peg.1663 and 658659.3.peg.1668 | -
3-oxoacyl-[acyl-carrier-protein] reductase (n-C6:0) | 3-Oxohexanoyl-[acyl-carrier protein] + H+ + NADPH <-> (R)-3-Hydroxyhexanoyl-[acyl-carrier protein] + NADP+ | cytosol | 1.1.1.100, 2.3.1.-, 2.3.1.85 | (658659.3.peg.1667 and 658659.3.peg.2395) or 658659.3.peg.1768 or 658659.3.peg.2207 or 658659.3.peg.2777 or 658659.3.peg.3580 or 658659.3.peg.535 | -
3-hydroxyacyl-[acyl-carrier-protein] dehydratase (n-C6:0) | (R)-3-Hydroxyhexanoyl-[acyl-carrier protein] -> H2O + trans-Hex-2-enoyl-[acyl-carrier protein] | cytosol | 2.3.1.-, 2.3.1.85, 2.3.1.86 | 658659.3.peg.1669 | -
6-methyl-heptanoyl-ACPmalonyl-[acyl-carrier-protein] C-acyltransferase (decarboxylating) | 6-methyl-heptanoyl-ACP + H+ + Malonyl-[acyl-carrier protein] -> 8-methyl-3-oxo-nonanoyl-ACP + acyl carrier protein + CO2 | cytosol | - | 658659.3.peg.1663 and 658659.3.peg.1668 | -
8-methyl-3-oxo-nonanoyl-ACPNADP+ oxidoreductase | 8-methyl-3-oxo-nonanoyl-ACP + H+ + NADPH <-> 8-methyl-3-hydroxy-nonanoyl-ACP + NADP+ | cytosol | - | (658659.3.peg.1667 and 658659.3.peg.2395) or 658659.3.peg.1768 or 658659.3.peg.2207 or 658659.3.peg.2777 or 658659.3.peg.3580 or 658659.3.peg.535 | -
8-methyl-3-hydroxy-nonanoyl-ACP hydro-lyase | 8-methyl-3-hydroxy-nonanoyl-ACP -> 8-methyl-trans-non-2-enoyl-ACP + H2O | cytosol | - | 658659.3.peg.1669 | -
6-methyl-octanoyl-ACPmalonyl-[acyl-carrier-protein] C-acyltransferase (decarboxylating) | 6-methyl-octanoyl-ACP + H+ + Malonyl-[acyl-carrier protein] -> 8-methyl-3-oxo-decanoyl-ACP + acyl carrier protein + CO2 | cytosol | - | 658659.3.peg.1663 and 658659.3.peg.1668 | -
8-methyl-3-oxo-decanoyl-ACPNADP+ oxidoreductase | 8-methyl-3-oxo-decanoyl-ACP + H+ + NADPH <-> 8-methyl-3-hydroxy-decanoyl-ACP + NADP+ | cytosol | - | (658659.3.peg.1667 and 658659.3.peg.2395) or 658659.3.peg.1768 or 658659.3.peg.2207 or 658659.3.peg.2777 or 658659.3.peg.3580 or 658659.3.peg.535 | -
8-methyl-3-hydroxy-decanoyl-ACP hydro-lyase | 8-methyl-3-hydroxy-decanoyl-ACP -> 8-methyl-trans-dec-2-enoyl-ACP + H2O | cytosol | - | 658659.3.peg.1669 | -
7-methyl-octanoyl-ACPmalonyl-[acyl-carrier-protein] C-acyltransferase (decarboxylating) | 7-methyl-octanoyl-ACP + H+ + Malonyl-[acyl-carrier protein] -> 9-methyl-3-oxo-decanoyl-ACP + acyl carrier protein + CO2 | cytosol | - | 658659.3.peg.1663 and 658659.3.peg.1668 | -
9-methyl-3-oxo-decanoyl-ACPNADP+ oxidoreductase | 9-methyl-3-oxo-decanoyl-ACP + H+ + NADPH <-> 9-methyl-3-hydroxy-decanoyl-ACP + NADP+ | cytosol | - | (658659.3.peg.1667 and 658659.3.peg.2395) or 658659.3.peg.1768 or 658659.3.peg.2207 or 658659.3.peg.2777 or 658659.3.peg.3580 or 658659.3.peg.535 | -
9-methyl-3-hydroxy-decanoyl-ACP hydro-lyase | 9-methyl-3-hydroxy-decanoyl-ACP -> 9-methyl-trans-dec-2-enoyl-ACP + H2O | cytosol | - | 658659.3.peg.1669 | -
3-oxoacyl-[acyl-carrier-protein] synthase (n-C8:0) | H+ + Hexanoyl-ACP (n-C6:0ACP) + Malonyl-[acyl-carrier protein] -> 3-Oxooctanoyl-[acyl-carrier protein] + acyl carrier protein + CO2 | cytosol | 2.3.1.86 | 658659.3.peg.1663 and 658659.3.peg.1668 | -
3-oxoacyl-[acyl-carrier-protein] reductase (n-C8:0) | 3-Oxooctanoyl-[acyl-carrier protein] + H+ + NADPH <-> (R)-3-Hydroxyoctanoyl-[acyl-carrier protein] + NADP+ | cytosol | 1.1.1.100, 2.3.1.-, 2.3.1.85 | (658659.3.peg.1667 and 658659.3.peg.2395) or 658659.3.peg.1768 or 658659.3.peg.2207 or 658659.3.peg.2777 or 658659.3.peg.3580 or 658659.3.peg.535 | -
3-hydroxyacyl-[acyl-carrier-protein] dehydratase (n-C8:0) | (R)-3-Hydroxyoctanoyl-[acyl-carrier protein] -> H2O + trans-Oct-2-enoyl-[acyl-carrier protein] | cytosol | 2.3.1.-, 2.3.1.85, 2.3.1.86 | 658659.3.peg.1669 | -
8-methyl-decanoyl-ACPmalonyl-[acyl-carrier-protein] C-acyltransferase (decarboxylating) | 8-methyl-decanoyl-ACP + H+ + Malonyl-[acyl-carrier protein] -> 10-methyl-3-oxo-dodecanoyl-ACP + acyl carrier protein + CO2 | cytosol | - | 658659.3.peg.1663 and 658659.3.peg.1668 | -
10-methyl-3-oxo-dodecanoyl-ACPNADP+ oxidoreductase | 10-methyl-3-oxo-dodecanoyl-ACP + H+ + NADPH <-> 10-methyl-3-hydroxy-dodecanoyl-ACP + NADP+ | cytosol | - | (658659.3.peg.1667 and 658659.3.peg.2395) or 658659.3.peg.1768 or 658659.3.peg.2207 or 658659.3.peg.2777 or 658659.3.peg.3580 or 658659.3.peg.535 | -
10-methyl-3-hydroxy-dodecanoyl-ACP hydro-lyase | 10-methyl-3-hydroxy-dodecanoyl-ACP -> 10-methyl-trans-dodec-2-enoyl-ACP + H2O | cytosol | - | 658659.3.peg.1669 | -
8-methyl-nonanoyl-ACPmalonyl-[acyl-carrier-protein] C-acyltransferase (decarboxylating) | 8-methyl-nonanoyl-ACP + H+ + Malonyl-[acyl-carrier protein] -> 10-methyl-3-oxo-undecanoyl-ACP + acyl carrier protein + CO2 | cytosol | - | 658659.3.peg.1663 and 658659.3.peg.1668 | -
10-methyl-3-oxo-undecanoyl-ACPNADP+ oxidoreductase | 10-methyl-3-oxo-undecanoyl-ACP + H+ + NADPH <-> 10-methyl-3-hydroxy-undecanoyl-ACP + NADP+ | cytosol | - | (658659.3.peg.1667 and 658659.3.peg.2395) or 658659.3.peg.1768 or 658659.3.peg.2207 or 658659.3.peg.2777 or 658659.3.peg.3580 or 658659.3.peg.535 | -
10-methyl-3-hydroxy-undecanoyl-ACP hydro-lyase | 10-methyl-3-hydroxy-undecanoyl-ACP -> 10-methyl-trans-undec-2-enoyl-ACP + H2O | cytosol | - | 658659.3.peg.1669 | -
9-methyl-decanoyl-ACPmalonyl-[acyl-carrier-protein] C-acyltransferase (decarboxylating) | 9-methyl-decanoyl-ACP + H+ + Malonyl-[acyl-carrier protein] -> 11-methyl-3-oxo-dodecanoyl-ACP + acyl carrier protein + CO2 | cytosol | - | 658659.3.peg.1663 and 658659.3.peg.1668 | -
11-methyl-3-oxo-dodecanoyl-ACPNADP+ oxidoreductase | 11-methyl-3-oxo-dodecanoyl-ACP + H+ + NADPH <-> 11-methyl-3-hydroxy-dodecanoyl-ACP + NADP+ | cytosol | - | (658659.3.peg.1667 and 658659.3.peg.2395) or 658659.3.peg.1768 or 658659.3.peg.2207 or 658659.3.peg.2777 or 658659.3.peg.3580 or 658659.3.peg.535 | -
11-methyl-3-hydroxy-dodecanoyl-ACP hydro-lyase | 11-methyl-3-hydroxy-dodecanoyl-ACP -> 11-methyl-trans-dodec-2-enoyl-ACP + H2O | cytosol | - | 658659.3.peg.1669 | -
3-hydroxyacyl-CoA ((R)-3-hydroxybutanoyl-CoA) | (R)-3-hydroxybutanoyl-CoA(4-) <-> crotonoyl-CoA(4-) + H2O | cytosol | - | 658659.3.peg.2150 | -
3-hydroxyacyl-CoA dehydratase (3-hydroxybutanoyl-CoA) | (S)-3-hydroxybutanoyl-CoA(4-) <-> crotonoyl-CoA(4-) + H2O | cytosol | 4.2.1.150, 4.2.1.17, 4.2.1.55 | - | -
3-hydroxyacyl-CoA dehydrogenase (acetoacetyl-CoA) | Acetoacetyl-CoA + H+ + NADH <-> (S)-3-hydroxybutanoyl-CoA(4-) + NAD+ | cytosol | 1.1.1.35 | - | -
beta-ketoacyl-ACP synthase | Acetyl-ACP + H+ + Malonyl-[acyl-carrier protein] -> acyl carrier protein + Acetoacetyl-ACP + CO2 | cytosol | 2.3.1.-, 2.3.1.179, 2.3.1.180 | 658659.3.peg.1663 and 658659.3.peg.1668 | -
3-oxoacyl-[acyl-carrier-protein] reductase (n-C4:0) | Acetoacetyl-ACP + H+ + NADPH <-> (3R)-3-Hydroxyacyl-[acyl-carrier protein] + NADP+ | cytosol | 1.1.1.100 | (658659.3.peg.1667 and 658659.3.peg.2395) or 658659.3.peg.1768 or 658659.3.peg.2207 or 658659.3.peg.2777 or 658659.3.peg.3580 or 658659.3.peg.535 | -
3-hydroxyacyl-[acyl-carrier-protein] dehydratase (n-C4:0) | (3R)-3-Hydroxyacyl-[acyl-carrier protein] -> But-2-enoyl-[acyl-carrier protein] + H2O | cytosol | 4.2.1.58 | 658659.3.peg.1669 | -
3-hydroxy-palmetoyl-ACP synthesis | 2 H+ + Malonyl-[acyl-carrier protein] + Myristoyl-ACP (n-C14:0ACP) + NADPH -> R-3-hydroxypalmitoyl-[acyl-carrier protein] + acyl carrier protein + CO2 + NADP+ | cytosol | - | - | -

Genes: 658659.3.peg.1669, 658659.3.peg.1667, 658659.3.peg.2395, 658659.3.peg.1768, 658659.3.peg.2207, 658659.3.peg.2777, 658659.3.peg.3580, 658659.3.peg.535, 658659.3.peg.1663, 658659.3.peg.1668, 658659.3.peg.2150

Subsystem: Fatty acid synthesis